One subsystem of Model Exported from COBRA Toolbox (ashi198/GSMM_internship), a genome-scale metabolic model of an organism or community that the file does not name: 10 reactions and 14 genes.
The model file names no subsystems; reactions are grouped by the subsystem or pathway that their identifiers have in BiGG, VMH, KEGG or MetaCyc, so a group may be only a fragment of its pathway.

- 4 H2O + GTP <=> 2 Orthophosphate + Formate + 2,5-Diamino-6-(5-phospho-D-ribosylamino)pyrimidin-4(3H)-one in the unknownCompartment1. GTP 7,8-8,9-dihydrolase (diphosphate-forming), encoded by COBRAProtein445 [WP_032501165.1] or COBRAProtein726 [WP_004734397.1]. Included by getKEGGModelForOrganism (using HMMs)
- D-Ribulose 5-phosphate <=> Formate + L-3,4-Dihydroxybutan-2-one 4-phosphate in the unknownCompartment1. D-ribulose 5-phosphate formate-lyase (L-3,4-dihydroxybutan-2-one 4-phosphate-forming), encoded by COBRAProtein725 [WP_017054827.1] or COBRAProtein726 [WP_004734397.1]. Included by getKEGGModelForOrganism (using HMMs)
- 5-Amino-6-(1-D-ribitylamino)uracil + L-3,4-Dihydroxybutan-2-one 4-phosphate <=> 2 H2O + Orthophosphate + 6,7-Dimethyl-8-(D-ribityl)lumazine in the unknownCompartment1. 5-amino-6-(D-ribitylamino)uracil butanedionetransferase, encoded by COBRAProtein258 [WP_004734398.1]. Included by getKEGGModelForOrganism (using HMMs)
- 2 6,7-Dimethyl-8-(D-ribityl)lumazine <=> Riboflavin + 5-Amino-6-(1-D-ribitylamino)uracil in the unknownCompartment1. 6,7-Dimethyl-8-(1-D-ribityl)lumazine:6,7-dimethyl-8-(1-D-ribityl)lumazine 2,3-butanediyltransferase, encoded by COBRAProtein256 [WP_004734396.1] or COBRAProtein257 [WP_076672025.1]. Included by getKEGGModelForOrganism (using HMMs)
- H2O + FMN <=> Orthophosphate + Riboflavin in the unknownCompartment1. riboflavin-5-phosphate phosphohydrolase, encoded by COBRAProtein836 [WP_102299190.1] or COBRAProtein926 [WP_102294781.1]. Included by getKEGGModelForOrganism (using HMMs)
- ATP + Riboflavin <=> ADP + FMN in the unknownCompartment1. ATP:riboflavin 5'-phosphotransferase, encoded by COBRAProtein866 [WP_016799151.1]. Included by getKEGGModelForOrganism (using HMMs)
- ATP + FMN <=> Diphosphate + FAD in the unknownCompartment1. ATP:FMN adenylyltransferase, encoded by COBRAProtein866 [WP_016799151.1]. Included by getKEGGModelForOrganism (using HMMs)
- H2O + 5-Amino-6-(5'-phospho-D-ribitylamino)uracil <=> Orthophosphate + 5-Amino-6-(1-D-ribitylamino)uracil in the unknownCompartment1. 5-amino-6-(5-phospho-D-ribitylamino)uracil phosphohydrolase, encoded by COBRAProtein836 [WP_102299190.1] or COBRAProtein924 [WP_102296053.1] or COBRAProtein925 [WP_017111719.1] or COBRAProtein926 [WP_102294781.1] or COBRAProtein927 [WP_017092751.1] or COBRAProtein928 [WP_102299226.1]. Included by getKEGGModelForOrganism (using HMMs)
- H2O + 2,5-Diamino-6-(5-phospho-D-ribosylamino)pyrimidin-4(3H)-one <=> Ammonia + 5-Amino-6-(5'-phosphoribosylamino)uracil in the unknownCompartment1. 2,5-Diamino-6-hydroxy-4-(5-phosphoribosylamino)-pyrimidine 2-aminohydrolase, encoded by COBRAProtein59 [WP_102295405.1]. Included by getKEGGModelForOrganism (using HMMs)
- NADP+ + 5-Amino-6-(5'-phospho-D-ribitylamino)uracil <=> NADPH + H+ + 5-Amino-6-(5'-phosphoribosylamino)uracil in the unknownCompartment1. 5-amino-6-(5-phosphoribitylamino)uracil:NADP+ 1'-oxidoreductase, encoded by COBRAProtein59 [WP_102295405.1]. Included by getKEGGModelForOrganism (using HMMs)

Genes: COBRAProtein256, COBRAProtein257, COBRAProtein866, COBRAProtein445, COBRAProtein726, COBRAProtein836, COBRAProtein926, COBRAProtein59, COBRAProtein258, COBRAProtein924, COBRAProtein925, COBRAProtein927, COBRAProtein928, COBRAProtein725

Subsystem: Riboflavin metabolism